One subsystem of AGORA2 Escherichia coli KTE53, a genome-scale metabolic model of Escherichia coli KTE53, version 2.01: 18 reactions and 31 genes.

reaction | equation | compartment | EC | gene rule | PMID
N-Acetylneuraminate lyase | N-acetylneuraminate -> N-acetyl-D-mannosamine + Pyruvate | cytosol | 4.1.3.3 | (WP_000224714.1 or A1SE_RS02920) or (WP_000224714.1 or A1SE_RS02920) | -
N-Acetyl-D-Mannosamine Kinase | N-acetyl-D-mannosamine + ATP -> N-acetyl-D-mannosamine 6-phosphate(2-) + ADP + proton | cytosol | 2.7.1.60 | WP_000209058.1 or A1SE_RS02935 | -
N-acetylmannosamine 6-phosphate epimerase | N-acetyl-D-mannosamine 6-phosphate(2-) <-> N-acetyl-D-glucosamine 6-phosphate(2-) | cytosol | 5.1.3.9 | A1SE_RS02930 | -
Phosphoacetylglucosamine Mutase | N-acetyl-D-glucosamine 6-phosphate(2-) <-> N-Acetyl-D-glucosamine 1-phosphate | cytosol | 5.4.2.3 | WP_000090568.1 or WP_000816471.1 or A1SE_RS21935 | -
UDP-N-Acetylglucosamine Diphosphorylase | N-Acetyl-D-glucosamine 1-phosphate + proton + UTP -> Diphosphate + UDP-N-acetyl-alpha-D-glucosamine(2-) | cytosol | 2.7.7.23 | 1182660.3.4776_5_4.peg | -
UDP-N-acetylglucosamine 2-epimerase | UDP-N-acetyl-alpha-D-glucosamine(2-) <-> UDP-N-acetyl-D-mannosamine | cytosol | 5.1.3.14 | A1SE_RS20715 or WP_000866670.1 | -
UDP-N-acetyl-D-mannosamine oxidoreductase | Water + 2 Nicotinamide adenine dinucleotide + UDP-N-acetyl-D-mannosamine -> 3 proton + 2 Nicotinamide adenine dinucleotide - reduced + UDP-N-acetyl-D-mannosaminouronate | cytosol | 1.1.1.336 | WP_000006609.1 or A1SE_RS20710 | -
UDP-N-acetyl-D-glucosamine 2-epimerase (Hydrolysis) | Water + UDP-N-acetyl-alpha-D-glucosamine(2-) <-> N-acetyl-D-mannosamine + proton + UDP | cytosol | 3.2.1.183, 5.1.3.14, 5.1.3.7 | A1SE_RS20715 or WP_000866670.1 | -
N-Acetyl-D-mannosamine 6-phosphate hydrolase | N-acetyl-D-mannosamine + hydrogenphosphate <-> N-acetyl-D-mannosamine 6-phosphate(2-) + Water | cytosol | - | WP_001555570.1 | -
UDP-N-Acetylglucosamine 4-Epimerase | UDP-N-acetyl-alpha-D-glucosamine(2-) <-> UDP-N-acetyl-D-galactosamine(2-) | cytosol | 5.1.3.7 | A1SE_RS17175 or (A1SE_RS09455 or WP_001265443.1 or A1SE_RS17175) | -
UDP-N-acetylglucosamine acyltransferase | (R)-3-Hydroxytetradecanoyl-[acyl-carrier protein] + UDP-N-acetyl-alpha-D-glucosamine(2-) <-> acyl carrier protein + UDP-3-O-(3-hydroxytetradecanoyl)-N-acetylglucosamine | cytosol | 2.3.1.129 | A1SE_RS20925 or WP_000565966.1 | -
UDP-N-acetylglucosamine 1-carboxyvinyltransferase (EC 2.5.1.7) | Phosphoenolpyruvate + UDP-N-acetyl-alpha-D-glucosamine(2-) <-> hydrogenphosphate + UDP-N-acetyl-3-O-(1-carboxyvinyl)-D-glucosamine | cytosol | 2.5.1.7 | WP_000357259.1 or A1SE_RS03065 | -
N-Acetylglucosamine-6-Phosphate Deacetylase | N-acetyl-D-glucosamine 6-phosphate(2-) + Water -> Acetate + D-Glucosamine 6-phosphate | cytosol | 3.5.1.25 | A1SE_RS17530 or WP_000271154.1 or WP_001298321.1 | -
Glucosamine-6-Phosphate Deaminase | D-Glucosamine 6-phosphate + Water -> D-Fructose 6-phosphate + Ammonium | cytosol | 3.5.99.6 | WP_001237080.1 or WP_000766877.1 or A1SE_RS17525 | -
Glutamine-Fructose-6-Phosphate Transaminase | D-Fructose 6-phosphate + L-glutamine -> D-Glucosamine 6-phosphate + L-glutamate | cytosol | 2.6.1.16 | 1182660.3.4775.peg | -
Hexosaminidase | N,N-diacetylchitobiose + Water <-> 2 N-acetyl-D-glucosamine | cytosol | 3.2.1.52 | WP_000529307.1 | -
UDPglucosamine 4-epimerase | UDP-glucosamine <-> UDP-galactosamine | cytosol | - | A1SE_RS17175 or WP_001265443.1 or A1SE_RS09455 | -
Hexokinase (D-Glucosamine:ATP) | ATP + D-Glucosamine -> ADP + D-Glucosamine 6-phosphate + proton | cytosol | 2.7.1.1, 2.7.1.8 | WP_001207098.1 or A1SE_RS08835 | -

Subsystem: Aminosugar metabolism